One subsystem of 2014_05_09_dde_model (marichards/methanococcus), a genome-scale metabolic model of an organism or community that the file does not name: 15 reactions and 16 genes.
The model file names no subsystems; reactions are grouped by the subsystem or pathway that their identifiers have in BiGG, VMH, KEGG or MetaCyc, so a group may be only a fragment of its pathway.

1. 2-Phospho-D-glycerate hydro-lyase, EC 4.2.1.11
   2-Phospho-D-glycerate ⇌ H2O + Phosphoenolpyruvate  (cytosol)
   Genes: mmp0396

2. ATP:pyruvate O2-phosphotransferase, EC 2.7.1.40
   ATP + Pyruvate ⇌ ADP + Phosphoenolpyruvate  (cytosol)
   Genes: mmp1605

3. pyruvate:thiamin diphosphate acetaldehydetransferase, EC 1.2.4.1, 2.2.1.6, 4.1.1.1
   H + Pyruvate + TPP → CO2 + 2-Hydroxyethyl-ThPP  (cytosol)
   Genes: mmp0651 and mmp0650

4. Acetate:CoA ligase (AMP-forming), EC 6.2.1.1
   H + CoA + Acetate + ATP ⇌ Acetyl-CoA + PPi + AMP  (cytosol)
   Genes: mmp0148

5. Ethanol:NAD+ oxidoreductase, EC 1.1.1.1, 1.1.1.71
   NAD + Ethanol ⇌ H + NADH + Acetaldehyde  (cytosol)
   Genes: mmp0802

6. 2-Phospho-D-glycerate 2,3-phosphomutase, EC 5.4.2.1, 5.4.2.11, 5.4.2.12
   2-Phospho-D-glycerate ⇌ 3-Phosphoglycerate  (cytosol)
   Genes: mmp0598 or mmp01439 or mmp0112

7. D-glyceraldehyde-3-phosphate:ferredoxin oxidoreductase, EC 1.2.7.5, 1.2.7.6
   H2O + Glyceraldehyde3-phosphate + 2 Oxidizedferredoxin ⇌ 3 H + 3-Phosphoglycerate + 2 Reducedferredoxin  (cytosol)
   Genes: mmp0945

8. ATP:3-phospho-D-glycerate 1-phosphotransferase, EC 2.7.2.3
   H + ATP + 3-Phosphoglycerate ⇌ ADP + 1_3-Bisphospho-D-glycerate  (cytosol)
   Genes: mmp1532

9. D-Glyceraldehyde-3-phosphate:NADP+ oxidoreductase(phosphorylating), EC 1.2.1.13, 1.2.1.59
   NADPH + 1_3-Bisphospho-D-glycerate → NADP + Phosphate + Glyceraldehyde3-phosphate  (cytosol)
   Genes: mmp0325

10. D-Glyceraldehyde-3-phosphate:NAD+ oxidoreductase(phosphorylating), EC 1.2.1.12, 1.2.1.59
   Phosphate + NAD + Glyceraldehyde3-phosphate ⇌ NADH + 1_3-Bisphospho-D-glycerate  (cytosol)
   Genes: mmp0325

11. D-Glyceraldehyde-3-phosphate ketol-isomerase, EC 5.3.1.1
   Glyceraldehyde3-phosphate ⇌ Glycerone-phosphate  (cytosol)
   Genes: mmp0687

12. alpha-D-Glucose 6-phosphate ketol-isomerase, EC 5.1.3.15, 5.3.1.9
   D-glucose-6-phosphate ⇌ beta-D-Glucose_6-phosphate  (cytosol)
   Genes: mmp1295

13. beta-D-Glucose 6-phosphate ketol-isomerase, EC 5.3.1.9
   beta-D-Glucose_6-phosphate ⇌ D-fructose-6-phosphate  (cytosol)
   Genes: mmp1295

14. Phosphofructokinase, EC 2.7.1.11
   ADP + D-fructose-6-phosphate → D-fructose-1_6-bisphosphate + AMP  (cytosol)
   Genes: mmp1296

15. Acetate:CoA ligase (ADP-forming), EC 6.2.1.13
   CoA + Acetate + ATP → Acetyl-CoA + Phosphate + ADP  (cytosol)
   Genes: mmp0253

Subsystem: Glycolysis / Gluconeogenesis